One subsystem of azospira_genomic (mishakula-group/community_sampling), a genome-scale metabolic model of an organism or community that the file does not name: 58 reactions and 4 genes.
The model file names no subsystems; reactions are grouped by the subsystem or pathway that their identifiers have in BiGG, VMH, KEGG or MetaCyc, so a group may be only a fragment of its pathway.

1. 3-Hydroxypropionyl-CoA hydro-lyase, EC 4.2.1.17
   3-Hydroxypropanoyl-CoA0 [oryzae_c] + 0.01 oryzae_HPHL_oryzae_c upper bound [fraction_reaction] <-> H2O0 [oryzae_c] + Acrylyl-CoA0 [oryzae_c] + 0.01 oryzae_HPHL_oryzae_c lower bound [fraction_reaction]
   Genes: oryzae_NC_016616_1_328767_326830

2. 3-Hydroxyisopentyl-CoA hydro-lyase, EC 4.2.1.17
   3-Hydroxyisovaleryl-CoA0 [oryzae_c] + 0.01 oryzae_ECH_3hivcoa_oryzae_c upper bound [fraction_reaction] <-> H2O0 [oryzae_c] + H+0 [oryzae_c] + Dimethylacryloyl-CoA0 [oryzae_c] + 0.01 oryzae_ECH_3hivcoa_oryzae_c lower bound [fraction_reaction]
   Genes: oryzae_NC_016616_1_328767_326830

3. 3-methylcrotonyl-CoA:acetyl-CoA C-acyltransferase, EC 2.3.1.16
   CoA0 [oryzae_c] + 5-Methyl-3-oxo-4-hexenoyl-CoA0 [oryzae_c] + 0.01 oryzae_rxn07884_oryzae_c0_oryzae_c upper bound [fraction_reaction] <-> H+0 [oryzae_c] + Acetyl-CoA0 [oryzae_c] + Dimethylacryloyl-CoA0 [oryzae_c] + 0.01 oryzae_rxn07884_oryzae_c0_oryzae_c lower bound [fraction_reaction]
   Genes: oryzae_NC_016616_1_331042_329777

4. acetyl-CoA:propanoyl-CoA 2-C-acetyltransferase, EC 2.3.1.16
   Acetyl-CoA0 [oryzae_c] + Propionyl-CoA0 [oryzae_c] + 0.01 oryzae_ACACT10m_oryzae_c upper bound [fraction_reaction] <-> CoA0 [oryzae_c] + 2-Methylacetoacetyl-CoA0 [oryzae_c] + 0.01 oryzae_ACACT10m_oryzae_c lower bound [fraction_reaction]
   Genes: oryzae_NC_016616_1_331042_329777

5. Succinyl-CoA:acetyl-CoA C-acyltransferase, EC 2.3.1.16
   CoA0 [oryzae_c] + 3-Oxoadipyl-CoA0 [oryzae_c] + 0.01 oryzae__3OXCOAT_oryzae_c lower bound [fraction_reaction] -> Acetyl-CoA0 [oryzae_c] + Succinyl-CoA0 [oryzae_c]
   Genes: oryzae_NC_016616_1_331042_329777

6. butanoyl-CoA:acetyl-CoA C-butanoyltransferase, EC 2.3.1.16
   Acetyl-CoA0 [oryzae_c] + Butyryl-CoA0 [oryzae_c] + 0.01 oryzae_ACACT2_oryzae_c upper bound [fraction_reaction] <-> CoA0 [oryzae_c] + 3-Oxohexanoyl-CoA0 [oryzae_c] + 0.01 oryzae_ACACT2_oryzae_c lower bound [fraction_reaction]
   Genes: oryzae_NC_016616_1_331042_329777

7. (S)-hydroxyhexanoyl-CoA:NAD+ oxidoreductase, EC 1.1.1.35
   NAD0 [oryzae_c] + (S)-Hydroxyhexanoyl-CoA0 [oryzae_c] + 0.01 oryzae_HACD2_oryzae_c upper bound [fraction_reaction] <-> H+0 [oryzae_c] + NADH0 [oryzae_c] + 3-Oxohexanoyl-CoA0 [oryzae_c] + 0.01 oryzae_HACD2_oryzae_c lower bound [fraction_reaction]
   Genes: oryzae_NC_016616_1_328770_326938

8. Palmitoyl-CoA:oxygen 2-oxidoreductase, EC 1.3.8.8
   H+0 [oryzae_c] + FAD0 [oryzae_c] + Palmitoyl-CoA0 [oryzae_c] + 0.01 oryzae_ACOA160OR_oryzae_c upper bound [fraction_reaction] -> FADH20 [oryzae_c] + (2E)-Hexadecenoyl-CoA0 [oryzae_c]
   Genes: oryzae_NC_016616_1_2460325_2458610

9. Octanoyl-CoA:oxygen 2-oxidoreductase, EC 1.3.8.8
   H+0 [oryzae_c] + FAD0 [oryzae_c] + Octanoyl-CoA0 [oryzae_c] + 0.01 oryzae_ACOA80OR_oryzae_c upper bound [fraction_reaction] <-> FADH20 [oryzae_c] + (2E)-Octenoyl-CoA0 [oryzae_c] + 0.01 oryzae_ACOA80OR_oryzae_c lower bound [fraction_reaction]
   Genes: oryzae_NC_016616_1_2460325_2458610

10. Lauroyl-CoA:(acceptor) 2,3-oxidoreductase, EC 1.3.8.8
   H+0 [oryzae_c] + FAD0 [oryzae_c] + Lauroyl-CoA0 [oryzae_c] + 0.01 oryzae_ACOA120OR_oryzae_c upper bound [fraction_reaction] <-> FADH20 [oryzae_c] + (2E)-Dodecenoyl-CoA0 [oryzae_c] + 0.01 oryzae_ACOA120OR_oryzae_c lower bound [fraction_reaction]
   Genes: oryzae_NC_016616_1_2460325_2458610

11. (S)-3-Hydroxydodecanoyl-CoA hydro-lyase, EC 4.2.1.17
   (S)-3-Hydroxydodecanoyl-CoA0 [oryzae_c] + 0.01 oryzae_ECOAH5_oryzae_c upper bound [fraction_reaction] <-> H2O0 [oryzae_c] + (2E)-Dodecenoyl-CoA0 [oryzae_c] + 0.01 oryzae_ECOAH5_oryzae_c lower bound [fraction_reaction]
   Genes: oryzae_NC_016616_1_328767_326830

12. (2S,3S)-3-Hydroxy-2-methylbutanoyl-CoA hydro-liase, EC 4.2.1.17
   2-methyl-3-hydroxy-butyryl-CoA0 [oryzae_c] + 0.01 oryzae_ECOAH9ir_oryzae_c upper bound [fraction_reaction] <-> H2O0 [oryzae_c] + Tiglyl-CoA0 [oryzae_c] + 0.01 oryzae_ECOAH9ir_oryzae_c lower bound [fraction_reaction]
   Genes: oryzae_NC_016616_1_328767_326830

13. Enoyl-CoA-hydratase-1, EC 4.2.1.17
   H2O0 [oryzae_c] + H+0 [oryzae_c] + Tiglyl-CoA0 [oryzae_c] + 0.01 oryzae_rxn13450_oryzae_c0_oryzae_c upper bound [fraction_reaction] <-> 3-Hydroxy-2-methyl-butyryl-CoA0 [oryzae_c] + 0.01 oryzae_rxn13450_oryzae_c0_oryzae_c lower bound [fraction_reaction]
   Genes: oryzae_NC_016616_1_328767_326830

14. (S)-3-Hydroxyisobutyryl-CoA hydro-lyase, EC 4.2.1.17
   H2O0 [oryzae_c] + Methacrylyl-CoA0 [oryzae_c] + 0.01 oryzae_rxn02949_oryzae_c0_oryzae_c upper bound [fraction_reaction] <-> (S)-3-Hydroxyisobutyryl-CoA0 [oryzae_c] + 0.01 oryzae_rxn02949_oryzae_c0_oryzae_c lower bound [fraction_reaction]
   Genes: oryzae_NC_016616_1_328767_326830

15. (S)-3-Hydroxyhexadecanoyl-CoA hydro-lyase, EC 4.2.1.17
   (S)-3-Hydroxyhexadecanoyl-CoA0 [oryzae_c] + 0.01 oryzae_ECOAH7_oryzae_c upper bound [fraction_reaction] <-> H2O0 [oryzae_c] + (2E)-Hexadecenoyl-CoA0 [oryzae_c] + 0.01 oryzae_ECOAH7_oryzae_c lower bound [fraction_reaction]
   Genes: oryzae_NC_016616_1_328767_326830

16. (S)-3-Hydroxytetradecanoyl-CoA hydro-lyase, EC 4.2.1.17
   (S)-3-Hydroxytetradecanoyl-CoA0 [oryzae_c] + 0.01 oryzae_ECOAH6_oryzae_c upper bound [fraction_reaction] <-> H2O0 [oryzae_c] + (2E)-Tetradecenoyl-CoA0 [oryzae_c] + 0.01 oryzae_ECOAH6_oryzae_c lower bound [fraction_reaction]
   Genes: oryzae_NC_016616_1_328767_326830

17. (S)-Hydroxydecanoyl-CoA hydro-lyase, EC 4.2.1.17
   (S)-Hydroxydecanoyl-CoA0 [oryzae_c] + 0.01 oryzae_ECOAH4_oryzae_c upper bound [fraction_reaction] <-> H2O0 [oryzae_c] + (2E)-Decenoyl-CoA0 [oryzae_c] + 0.01 oryzae_ECOAH4_oryzae_c lower bound [fraction_reaction]
   Genes: oryzae_NC_016616_1_328767_326830

18. Decanoyl-CoA:(acceptor) 2,3-oxidoreductase, EC 1.3.8.8
   H+0 [oryzae_c] + FAD0 [oryzae_c] + Decanoyl-CoA0 [oryzae_c] + 0.01 oryzae_ACOAD4f_oryzae_c upper bound [fraction_reaction] <-> FADH20 [oryzae_c] + (2E)-Decenoyl-CoA0 [oryzae_c] + 0.01 oryzae_ACOAD4f_oryzae_c lower bound [fraction_reaction]
   Genes: oryzae_NC_016616_1_2460325_2458610

19. Tetradecanoyl-CoA:(acceptor) 2,3-oxidoreductase, EC 1.3.8.8
   H+0 [oryzae_c] + FAD0 [oryzae_c] + Myristoyl-CoA0 [oryzae_c] + 0.01 oryzae_ACOA140OR_oryzae_c upper bound [fraction_reaction] <-> FADH20 [oryzae_c] + (2E)-Tetradecenoyl-CoA0 [oryzae_c] + 0.01 oryzae_ACOA140OR_oryzae_c lower bound [fraction_reaction]
   Genes: oryzae_NC_016616_1_2460325_2458610

20. Hexanoyl-CoA:(acceptor) 2,3-oxidoreductase, EC 1.3.8.8
   H+0 [oryzae_c] + FAD0 [oryzae_c] + Hexanoyl-CoA0 [oryzae_c] + 0.01 oryzae_rxn03251_oryzae_c0_oryzae_c upper bound [fraction_reaction] <-> FADH20 [oryzae_c] + (2E)-Hexenoyl-CoA0 [oryzae_c] + 0.01 oryzae_rxn03251_oryzae_c0_oryzae_c lower bound [fraction_reaction]
   Genes: oryzae_NC_016616_1_2460325_2458610

21. (S)-Hydroxyhexanoyl-CoA hydro-lyase, EC 4.2.1.17
   (S)-Hydroxyhexanoyl-CoA0 [oryzae_c] + 0.01 oryzae_ECOAH2_oryzae_c upper bound [fraction_reaction] <-> H2O0 [oryzae_c] + (2E)-Hexenoyl-CoA0 [oryzae_c] + 0.01 oryzae_ECOAH2_oryzae_c lower bound [fraction_reaction]
   Genes: oryzae_NC_016616_1_328767_326830

22. (S)-Hydroxyoctanoyl-CoA hydro-lyase, EC 4.2.1.17
   (S)-Hydroxyoctanoyl-CoA0 [oryzae_c] + 0.01 oryzae_ECOAH3_oryzae_c upper bound [fraction_reaction] <-> H2O0 [oryzae_c] + (2E)-Octenoyl-CoA0 [oryzae_c] + 0.01 oryzae_ECOAH3_oryzae_c lower bound [fraction_reaction]
   Genes: oryzae_NC_016616_1_328767_326830

23. cis-2-Methyl-5-isopropylhexa-2,5-dienoyl-CoA hydro-lyase, EC 4.2.1.17
   H2O0 [oryzae_c] + cis-2-Methyl-5-isopropylhexa-2,5-dienoyl-CoA0 [oryzae_c] + 0.01 oryzae_rxn04274_oryzae_c0_oryzae_c upper bound [fraction_reaction] <-> 3-Hydroxy-2,6-dimethyl-5-methylene-heptanoyl-CoA0 [oryzae_c] + 0.01 oryzae_rxn04274_oryzae_c0_oryzae_c lower bound [fraction_reaction]
   Genes: oryzae_NC_016616_1_328767_326830

24. trans-2-Methyl-5-isopropylhexa-2,5-dienoyl-CoA hydro-lyase, EC 4.2.1.17
   H2O0 [oryzae_c] + trans-2-Methyl-5-isopropylhexa-2,5-dienoyl-CoA0 [oryzae_c] + 0.01 oryzae_rxn04275_oryzae_c0_oryzae_c upper bound [fraction_reaction] <-> 3-Hydroxy-2,6-dimethyl-5-methylene-heptanoyl-CoA0 [oryzae_c] + 0.01 oryzae_rxn04275_oryzae_c0_oryzae_c lower bound [fraction_reaction]
   Genes: oryzae_NC_016616_1_328767_326830

25. (3S)-3-hydroxyacyl-CoA hydro-lyase, EC 4.2.1.17
   H2O0 [oryzae_c] + 5-Carboxy-2-pentenoyl-CoA0 [oryzae_c] + 0.01 oryzae_rxn04751_oryzae_c0_oryzae_c upper bound [fraction_reaction] <-> H+0 [oryzae_c] + (3S)-3-Hydroxyadipyl-CoA0 [oryzae_c] + 0.01 oryzae_rxn04751_oryzae_c0_oryzae_c lower bound [fraction_reaction]
   Genes: oryzae_NC_016616_1_328767_326830

26. (S)-3-Hydroxyhexadecanoyl-CoA:NAD+ oxidoreductase, EC 1.1.1.35
   NAD0 [oryzae_c] + (S)-3-Hydroxyhexadecanoyl-CoA0 [oryzae_c] + 0.01 oryzae_HACD7_oryzae_c upper bound [fraction_reaction] <-> H+0 [oryzae_c] + NADH0 [oryzae_c] + 3-Oxopalmitoyl-CoA0 [oryzae_c] + 0.01 oryzae_HACD7_oryzae_c lower bound [fraction_reaction]
   Genes: oryzae_NC_016616_1_328770_326938

27. myristoyl-CoA:acetylCoA C-myristoyltransferase, EC 2.3.1.16
   Acetyl-CoA0 [oryzae_c] + Myristoyl-CoA0 [oryzae_c] + 0.01 oryzae_ACACT7m_oryzae_c upper bound [fraction_reaction] <-> CoA0 [oryzae_c] + 3-Oxopalmitoyl-CoA0 [oryzae_c] + 0.01 oryzae_ACACT7m_oryzae_c lower bound [fraction_reaction]
   Genes: oryzae_NC_016616_1_331042_329777

28. Octanoyl-CoA:acetyl-CoA C-acyltransferase, EC 2.3.1.16
   Acetyl-CoA0 [oryzae_c] + Octanoyl-CoA0 [oryzae_c] + 0.01 oryzae_ACACT4m_oryzae_c upper bound [fraction_reaction] <-> CoA0 [oryzae_c] + 3-Oxodecanoyl-CoA0 [oryzae_c] + 0.01 oryzae_ACACT4m_oryzae_c lower bound [fraction_reaction]
   Genes: oryzae_NC_016616_1_331042_329777

29. (S)-hydroxydecanoyl-CoA:NAD+ oxidoreductase, EC 1.1.1.35
   NAD0 [oryzae_c] + (S)-Hydroxydecanoyl-CoA0 [oryzae_c] + 0.01 oryzae_HACD4_oryzae_c upper bound [fraction_reaction] <-> H+0 [oryzae_c] + NADH0 [oryzae_c] + 3-Oxodecanoyl-CoA0 [oryzae_c] + 0.01 oryzae_HACD4_oryzae_c lower bound [fraction_reaction]
   Genes: oryzae_NC_016616_1_328770_326938

30. (S)-3-hydroxydodecanoyl-CoA:NAD+ oxidoreductase, EC 1.1.1.35
   NAD0 [oryzae_c] + (S)-3-Hydroxydodecanoyl-CoA0 [oryzae_c] + 0.01 oryzae_HACD5_oryzae_c upper bound [fraction_reaction] <-> H+0 [oryzae_c] + NADH0 [oryzae_c] + 3-Oxododecanoyl-CoA0 [oryzae_c] + 0.01 oryzae_HACD5_oryzae_c lower bound [fraction_reaction]
   Genes: oryzae_NC_016616_1_328770_326938

31. Decanoyl-CoA:acetyl-CoA C-acyltransferase, EC 2.3.1.16
   Acetyl-CoA0 [oryzae_c] + Decanoyl-CoA0 [oryzae_c] + 0.01 oryzae_ACACT5r_1_oryzae_c upper bound [fraction_reaction] <-> CoA0 [oryzae_c] + 3-Oxododecanoyl-CoA0 [oryzae_c] + 0.01 oryzae_ACACT5r_1_oryzae_c lower bound [fraction_reaction]
   Genes: oryzae_NC_016616_1_331042_329777

32. Hexanoyl-CoA:acetyl-CoA C-acyltransferase, EC 2.3.1.16
   Acetyl-CoA0 [oryzae_c] + Hexanoyl-CoA0 [oryzae_c] + 0.01 oryzae_rxn03248_oryzae_c0_oryzae_c upper bound [fraction_reaction] <-> CoA0 [oryzae_c] + 3-Oxooctanoyl-CoA0 [oryzae_c] + 0.01 oryzae_rxn03248_oryzae_c0_oryzae_c lower bound [fraction_reaction]
   Genes: oryzae_NC_016616_1_331042_329777

33. (S)-hydroxyoctanoyl-CoA:NAD+ oxidoreductase, EC 1.1.1.35
   NAD0 [oryzae_c] + (S)-Hydroxyoctanoyl-CoA0 [oryzae_c] + 0.01 oryzae_HACD3_oryzae_c upper bound [fraction_reaction] <-> H+0 [oryzae_c] + NADH0 [oryzae_c] + 3-Oxooctanoyl-CoA0 [oryzae_c] + 0.01 oryzae_HACD3_oryzae_c lower bound [fraction_reaction]
   Genes: oryzae_NC_016616_1_328770_326938

34. R05506, EC 2.3.1.16
   CoA0 [oryzae_c] + Benzoyl acetyl-CoA0 [oryzae_c] + 0.01 oryzae_rxn03796_oryzae_c0_oryzae_c upper bound [fraction_reaction] <-> H+0 [oryzae_c] + Acetyl-CoA0 [oryzae_c] + Benzoyl-CoA0 [oryzae_c] + 0.01 oryzae_rxn03796_oryzae_c0_oryzae_c lower bound [fraction_reaction]
   Genes: oryzae_NC_016616_1_331042_329777

35. Acyl-CoA:acetyl-CoA C-acyltransferase, EC 2.3.1.16
   Acetyl-CoA0 [oryzae_c] + Acyl-CoA0 [oryzae_c] + 0.01 oryzae_KATp_oryzae_c upper bound [fraction_reaction] <-> CoA0 [oryzae_c] + 3-Oxoacyl-CoA0 [oryzae_c] + 0.01 oryzae_KATp_oryzae_c lower bound [fraction_reaction]
   Genes: oryzae_NC_016616_1_331042_329777

36. (3S)-3-Hydroxyacyl-CoA:NAD+ oxidoreductase, EC 1.1.1.35
   NAD0 [oryzae_c] + (S)-3-Hydroxyacyl-CoA0 [oryzae_c] + 0.01 oryzae_HACDp_oryzae_c upper bound [fraction_reaction] <-> H+0 [oryzae_c] + NADH0 [oryzae_c] + 3-Oxoacyl-CoA0 [oryzae_c] + 0.01 oryzae_HACDp_oryzae_c lower bound [fraction_reaction]
   Genes: oryzae_NC_016616_1_328770_326938

37. (S)-3-Hydroxytetradecanoyl-CoA:NAD+ oxidoreductase, EC 1.1.1.35
   H+0 [oryzae_c] + NADH0 [oryzae_c] + 3-Oxotetradecanoyl-CoA0 [oryzae_c] + 0.01 oryzae_HACD6_oryzae_c lower bound [fraction_reaction] -> NAD0 [oryzae_c] + (S)-3-Hydroxytetradecanoyl-CoA0 [oryzae_c]
   Genes: oryzae_NC_016616_1_328770_326938

38. R07890, EC 1.1.1.35
   NAD0 [oryzae_c] + 3-Hydroxy-OPC8-CoA0 [oryzae_c] + 0.01 oryzae_rxn07680_oryzae_c0_oryzae_c upper bound [fraction_reaction] <-> H+0 [oryzae_c] + NADH0 [oryzae_c] + 3-Oxo-OPC8-CoA0 [oryzae_c] + 0.01 oryzae_rxn07680_oryzae_c0_oryzae_c lower bound [fraction_reaction]
   Genes: oryzae_NC_016616_1_328770_326938

39. R07891, EC 2.3.1.16
   Acetyl-CoA0 [oryzae_c] + OPC6-CoA0 [oryzae_c] + 0.01 oryzae_rxn07681_oryzae_c0_oryzae_c upper bound [fraction_reaction] <-> CoA0 [oryzae_c] + 3-Oxo-OPC8-CoA0 [oryzae_c] + 0.01 oryzae_rxn07681_oryzae_c0_oryzae_c lower bound [fraction_reaction]
   Genes: oryzae_NC_016616_1_331042_329777

40. Lauroyl-CoA:acetyl-CoA C-acyltransferase, EC 2.3.1.16
   Acetyl-CoA0 [oryzae_c] + Lauroyl-CoA0 [oryzae_c] + 0.01 oryzae_ACACT6m_oryzae_c upper bound [fraction_reaction] <-> CoA0 [oryzae_c] + 3-Oxotetradecanoyl-CoA0 [oryzae_c] + 0.01 oryzae_ACACT6m_oryzae_c lower bound [fraction_reaction]
   Genes: oryzae_NC_016616_1_331042_329777

41. R07895, EC 2.3.1.16
   Acetyl-CoA0 [oryzae_c] + OPC4-CoA0 [oryzae_c] + 0.01 oryzae_rxn07685_oryzae_c0_oryzae_c upper bound [fraction_reaction] <-> CoA0 [oryzae_c] + 3-Oxo-OPC6-CoA0 [oryzae_c] + 0.01 oryzae_rxn07685_oryzae_c0_oryzae_c lower bound [fraction_reaction]
   Genes: oryzae_NC_016616_1_331042_329777

42. R07899, EC 2.3.1.16
   Acetyl-CoA0 [oryzae_c] + (+)-7-Isojasmonic acid CoA0 [oryzae_c] + 0.01 oryzae_rxn07689_oryzae_c0_oryzae_c upper bound [fraction_reaction] <-> CoA0 [oryzae_c] + 3-Oxo-OPC4-CoA0 [oryzae_c] + 0.01 oryzae_rxn07689_oryzae_c0_oryzae_c lower bound [fraction_reaction]
   Genes: oryzae_NC_016616_1_331042_329777

43. R07937, EC 2.3.1.16
   Acetyl-CoA0 [oryzae_c] + (4Z,7Z,10Z,13Z,16Z,19Z)-Docosahexaenoyl-CoA0 [oryzae_c] + 0.01 oryzae_rxn07727_oryzae_c0_oryzae_c upper bound [fraction_reaction] <-> CoA0 [oryzae_c] + (6Z,9Z,12Z,15Z,18Z,21Z)-3-Oxotetracosahexa-6,9,12,15,18,21-enoyl-CoA0 [oryzae_c] + 0.01 oryzae_rxn07727_oryzae_c0_oryzae_c lower bound [fraction_reaction]
   Genes: oryzae_NC_016616_1_331042_329777

44. R07953, EC 2.3.1.16
   Acetyl-CoA0 [oryzae_c] + (4Z,7Z,10Z,13Z,16Z)-Docosapentaenoyl-CoA0 [oryzae_c] + 0.01 oryzae_rxn07743_oryzae_c0_oryzae_c upper bound [fraction_reaction] <-> CoA0 [oryzae_c] + (6Z,9Z,12Z,15Z,18Z)-3-Oxotetracosapenta-6,9,12,15,18-enoyl-CoA0 [oryzae_c] + 0.01 oryzae_rxn07743_oryzae_c0_oryzae_c lower bound [fraction_reaction]
   Genes: oryzae_NC_016616_1_331042_329777

45. 7-methyl-3-oxo-6-octenoyl-CoA:acetyl-CoA C-acyltransferase, EC 2.3.1.16
   CoA0 [oryzae_c] + 7-Methyl-3-oxo-6-octenoyl-CoA0 [oryzae_c] + 0.01 oryzae_rxn07880_oryzae_c0_oryzae_c upper bound [fraction_reaction] <-> Acetyl-CoA0 [oryzae_c] + 5-Methylhex-4-enoyl-CoA0 [oryzae_c] + 0.01 oryzae_rxn07880_oryzae_c0_oryzae_c lower bound [fraction_reaction]
   Genes: oryzae_NC_016616_1_331042_329777

46. 3-ketoacyl-CoA thiolase, EC 2.3.1.16
   CoA0 [oryzae_c] + 3-Oxostearoyl-CoA0 [oryzae_c] + 0.01 oryzae_rxn08767_oryzae_c0_oryzae_c upper bound [fraction_reaction] -> H+0 [oryzae_c] + Acetyl-CoA0 [oryzae_c] + Palmitoyl-CoA0 [oryzae_c]
   Genes: oryzae_NC_016616_1_331042_329777

47. R07894, EC 1.1.1.35
   NAD0 [oryzae_c] + 3-Hydroxy-OPC6-CoA0 [oryzae_c] + 0.01 oryzae_rxn07684_oryzae_c0_oryzae_c upper bound [fraction_reaction] <-> H+0 [oryzae_c] + NADH0 [oryzae_c] + 3-Oxo-OPC6-CoA0 [oryzae_c] + 0.01 oryzae_rxn07684_oryzae_c0_oryzae_c lower bound [fraction_reaction]
   Genes: oryzae_NC_016616_1_328770_326938

48. R07898, EC 1.1.1.35
   NAD0 [oryzae_c] + 3-Hydroxy-OPC4-CoA0 [oryzae_c] + 0.01 oryzae_rxn07688_oryzae_c0_oryzae_c upper bound [fraction_reaction] <-> H+0 [oryzae_c] + NADH0 [oryzae_c] + 3-Oxo-OPC4-CoA0 [oryzae_c] + 0.01 oryzae_rxn07688_oryzae_c0_oryzae_c lower bound [fraction_reaction]
   Genes: oryzae_NC_016616_1_328770_326938

49. R07936, EC 1.1.1.35, 1.1.1.211
   NAD0 [oryzae_c] + (6Z,9Z,12Z,15Z,18Z,21Z)-3-Hydroxytetracosahexa-6,9,12,15,18,21- enoyl-CoA0 [oryzae_c] + 0.01 oryzae_rxn07726_oryzae_c0_oryzae_c upper bound [fraction_reaction] <-> H+0 [oryzae_c] + NADH0 [oryzae_c] + (6Z,9Z,12Z,15Z,18Z,21Z)-3-Oxotetracosahexa-6,9,12,15,18,21-enoyl-CoA0 [oryzae_c] + 0.01 oryzae_rxn07726_oryzae_c0_oryzae_c lower bound [fraction_reaction]
   Genes: oryzae_NC_016616_1_328767_326830

50. R07952, EC 1.1.1.35, 1.1.1.211
   NAD0 [oryzae_c] + (6Z,9Z,12Z,15Z,18Z)-3-Hydroxytetracosapenta-6,9,12,15,18-enoyl-CoA0 [oryzae_c] + 0.01 oryzae_rxn07742_oryzae_c0_oryzae_c upper bound [fraction_reaction] <-> H+0 [oryzae_c] + NADH0 [oryzae_c] + (6Z,9Z,12Z,15Z,18Z)-3-Oxotetracosapenta-6,9,12,15,18-enoyl-CoA0 [oryzae_c] + 0.01 oryzae_rxn07742_oryzae_c0_oryzae_c lower bound [fraction_reaction]
   Genes: oryzae_NC_016616_1_328767_326830

51. Enoyl-CoA hydratase, EC 4.2.1.17
   H2O0 [oryzae_c] + H+0 [oryzae_c] + Methacrylyl-CoA0 [oryzae_c] + 0.01 oryzae_rxn11152_oryzae_c0_oryzae_c upper bound [fraction_reaction] <-> 3-Hydroxyisobutyryl-CoA0 [oryzae_c] + 0.01 oryzae_rxn11152_oryzae_c0_oryzae_c lower bound [fraction_reaction]
   Genes: oryzae_NC_016616_1_328767_326830

52. (3S)-3-Hydroxyacyl-CoA hydro-lyase, EC 4.2.1.17
   (S)-3-Hydroxyacyl-CoA0 [oryzae_c] + 0.01 oryzae_rxn06216_oryzae_c0_oryzae_c upper bound [fraction_reaction] <-> H2O0 [oryzae_c] + trans-2-Enoyl-CoA0 [oryzae_c] + 0.01 oryzae_rxn06216_oryzae_c0_oryzae_c lower bound [fraction_reaction]
   Genes: oryzae_NC_016616_1_328767_326830

53. (3R)-3-Hydroxyacyl-CoA hydro-lyase, EC 4.2.1.17
   (R)-3-Hydroxyacyl-CoA0 [oryzae_c] + 0.01 oryzae_rxn06347_oryzae_c0_oryzae_c upper bound [fraction_reaction] <-> H2O0 [oryzae_c] + cis-2,3-Dehydroacyl-CoA0 [oryzae_c] + 0.01 oryzae_rxn06347_oryzae_c0_oryzae_c lower bound [fraction_reaction]
   Genes: oryzae_NC_016616_1_328767_326830

54. R07889, EC 4.2.1.17
   3-Hydroxy-OPC8-CoA0 [oryzae_c] + 0.01 oryzae_rxn07679_oryzae_c0_oryzae_c upper bound [fraction_reaction] <-> H2O0 [oryzae_c] + trans-2-Enoyl-OPC8-CoA0 [oryzae_c] + 0.01 oryzae_rxn07679_oryzae_c0_oryzae_c lower bound [fraction_reaction]
   Genes: oryzae_NC_016616_1_328767_326830

55. R07893, EC 4.2.1.17
   3-Hydroxy-OPC6-CoA0 [oryzae_c] + 0.01 oryzae_rxn07683_oryzae_c0_oryzae_c upper bound [fraction_reaction] <-> H2O0 [oryzae_c] + trans-2-Enoyl-OPC6-CoA0 [oryzae_c] + 0.01 oryzae_rxn07683_oryzae_c0_oryzae_c lower bound [fraction_reaction]
   Genes: oryzae_NC_016616_1_328767_326830

56. R07897, EC 4.2.1.17
   3-Hydroxy-OPC4-CoA0 [oryzae_c] + 0.01 oryzae_rxn07687_oryzae_c0_oryzae_c upper bound [fraction_reaction] <-> H2O0 [oryzae_c] + trans-2-Enoyl-OPC4-CoA0 [oryzae_c] + 0.01 oryzae_rxn07687_oryzae_c0_oryzae_c lower bound [fraction_reaction]
   Genes: oryzae_NC_016616_1_328767_326830

57. 3-hydroxy-5-methylhex-4-enoyl-CoA hydro-lyase, EC 4.2.1.17
   H2O0 [oryzae_c] + (2E)-5-Methylhexa-2,4-dienoyl-CoA0 [oryzae_c] + 0.01 oryzae_rxn07882_oryzae_c0_oryzae_c upper bound [fraction_reaction] <-> 3-Hydroxy-5-methylhex-4-enoyl-CoA0 [oryzae_c] + 0.01 oryzae_rxn07882_oryzae_c0_oryzae_c lower bound [fraction_reaction]
   Genes: oryzae_NC_016616_1_328767_326830

58. 3-hydroxyacyl-CoA dehydratase (3-hydroxyoctadecanoyl-CoA), EC 4.2.1.17
   (S)-3-Hydroxyoctadecanoyl-CoA0 [oryzae_c] + 0.01 oryzae_rxn08413_oryzae_c0_oryzae_c upper bound [fraction_reaction] <-> H2O0 [oryzae_c] + (2E)-Octadecenoyl-CoA0 [oryzae_c] + 0.01 oryzae_rxn08413_oryzae_c0_oryzae_c lower bound [fraction_reaction]
   Genes: oryzae_NC_016616_1_328767_326830

Subsystem: (8E,10E)-dodeca-8,10-dienol biosynthesis